A KEGG organism pathway
Organism: Mycolicibacterium sediminis (Prokaryotes > Bacteria > Actinomycetota > Mycolicibacterium) (part 3 of 9)
Projected from a reference pathway through KEGG orthologs, so not all of it need apply to this organism.

Reaction sequence 21:
Step 3: L-Aspartate 4-semialdehyde <=> L-Homoserine. L-Homoserine + NAD+ <=> L-Aspartate 4-semialdehyde + NADH + H+ (R01773, EC 1.1.1.3). Catalysed by homoserine dehydrogenase: MSEDJ_52170. Alternatively: L-Homoserine + NADP+ <=> L-Aspartate 4-semialdehyde + NADPH + H+ (R01775, EC 1.1.1.3). Catalysed by homoserine dehydrogenase: MSEDJ_52170.
Step 4: L-Homoserine <=> O-Phospho-L-homoserine. ATP + L-Homoserine <=> ADP + O-Phospho-L-homoserine (R01771, EC 2.7.1.39). Catalysed by homoserine kinase: thrB (MSEDJ_52150).
Step 5: O-Phospho-L-homoserine <=> L-Threonine. O-Phospho-L-homoserine + H2O <=> L-Threonine + Orthophosphate (R01466, EC 4.2.3.1). Catalysed by threonine synthase: thrC (MSEDJ_52160).

Reaction sequence 22 (genes listed for only part of it):
Step 1: Geranylgeranyl diphosphate <=> Prephytoene diphosphate. 2 Geranylgeranyl diphosphate <=> Diphosphate + Prephytoene diphosphate (R02065, EC 2.5.1.32). Catalysed by 15-cis-phytoene synthase: MSEDJ_33060.
Step 2: Prephytoene diphosphate <=> 15-cis-Phytoene. Prephytoene diphosphate <=> Diphosphate + 15-cis-Phytoene (R04218, EC 2.5.1.32). Catalysed by 15-cis-phytoene synthase: MSEDJ_33060.
Step 3: 15-cis-Phytoene <=> 15,9'-dicis-Phytofluene. Reaction R09653. No gene is listed for this step.
Step 4: 15,9'-dicis-Phytofluene <=> 9,15,9'-tricis-zeta-Carotene. Reaction R09654. No gene is listed for this step.
Step 5: 9,15,9'-tricis-zeta-Carotene <=> 9,9'-dicis-zeta-Carotene. Reaction R09655. No gene is listed for this step.
Step 6: 9,9'-dicis-zeta-Carotene <=> 7,9,9'-tricis-Neurosporene. Reaction R09656. No gene is listed for this step.
Step 7: 7,9,9'-tricis-Neurosporene <=> 7,9,7',9'-tetracis-Lycopene. Reaction R09658. No gene is listed for this step.
Step 8: 7,9,7',9'-tetracis-Lycopene <=> Lycopene. Reaction R07512. No gene is listed for this step.
Step 9: From the product of step 2: 15-cis-Phytoene <=> all-trans-Phytofluene. 15-cis-Phytoene + Acceptor <=> all-trans-Phytofluene + Reduced acceptor (R09692, EC 1.3.99.28, 1.3.99.29, 1.3.99.31). Catalysed by phytoene desaturase: MSEDJ_33070.
Step 10: all-trans-Phytofluene <=> all-trans-zeta-Carotene. all-trans-Phytofluene + Acceptor <=> all-trans-zeta-Carotene + Reduced acceptor (R04787, EC 1.3.99.28, 1.3.99.29, 1.3.99.31). Catalysed by phytoene desaturase: MSEDJ_33070.
Step 11: all-trans-zeta-Carotene <=> all-trans-Neurosporene. all-trans-zeta-Carotene + Reduced acceptor + Oxygen <=> all-trans-Neurosporene + 2 H2O + Acceptor (R04798, EC 1.3.99.26, 1.3.99.28, 1.3.99.31). Catalysed by phytoene desaturase: MSEDJ_33070.
Step 12: all-trans-Neurosporene <=> Lycopene. all-trans-Neurosporene + Reduced acceptor + Oxygen <=> Lycopene + Acceptor + 2 H2O (R04800, EC 1.3.99.26, 1.3.99.31). Catalysed by phytoene desaturase: MSEDJ_33070.

Reaction sequence 23:
Step 1: Xanthine <=> Urate. Xanthine + NAD+ + H2O <=> Urate + NADH + H+ (R02103, EC 1.17.1.4). Catalysed by xanthine dehydrogenase YagR molybdenum-binding subunit: MSEDJ_09520, MSEDJ_21860, MSEDJ_58680; xanthine dehydrogenase YagS FAD-binding subunit: MSEDJ_09510, MSEDJ_21870, MSEDJ_58660; xanthine dehydrogenase YagT iron-sulfur-binding subunit: MSEDJ_09500, MSEDJ_21880, MSEDJ_58670.
Step 2: Urate <=> 5-Hydroxyisourate. Urate + Oxygen + H2O <=> 5-Hydroxyisourate + Hydrogen peroxide (R02106, EC 1.7.3.3). Catalysed by urate oxidase: MSEDJ_03270.
Step 3: 5-Hydroxyisourate <=> 5-Hydroxy-2-oxo-4-ureido-2,5-dihydro-1H-imidazole-5-carboxylate. 5-Hydroxyisourate + H2O <=> 5-Hydroxy-2-oxo-4-ureido-2,5-dihydro-1H-imidazole-5-carboxylate (R06601, EC 3.5.2.17). Catalysed by 5-hydroxyisourate hydrolase: MSEDJ_03280.
Step 4: 5-Hydroxy-2-oxo-4-ureido-2,5-dihydro-1H-imidazole-5-carboxylate <=> (S)-Allantoin. 5-Hydroxy-2-oxo-4-ureido-2,5-dihydro-1H-imidazole-5-carboxylate <=> (S)-Allantoin + CO2 (R06604, EC 4.1.1.97). Catalysed by 2-oxo-4-hydroxy-4-carboxy-5-ureidoimidazoline decarboxylase: MSEDJ_03120, MSEDJ_03290.
Step 5: (S)-Allantoin <=> Allantoate. (S)-Allantoin + H2O <=> Allantoate (R02425, EC 3.5.2.5). Catalysed by allantoinase: allB_1 (MSEDJ_32530), allB_2 (MSEDJ_44610).
Step 6: Allantoate <=> Urea. Allantoate + H2O <=> (S)-Ureidoglycolate + Urea (R02422, EC 3.5.3.4). Catalysed by allantoicase: alc (MSEDJ_32540).

Reaction sequence 24:
Step 1: UDP <=> dUDP. Reaction R02018 (nrdE, nrdF2), as in step 7 of reaction sequence 15.
Step 2: dUDP <=> dUTP. Reaction R02331 (ndk), as in step 8 of reaction sequence 15.
Step 3: dUTP <=> dUMP. dUTP + H2O <=> dUMP + Diphosphate (R02100, EC 3.6.1.23). Catalysed by dUTP diphosphatase: dut (MSEDJ_35920).
Step 4: dUMP <=> dTMP. dUMP + 5,10-Methylenetetrahydrofolate <=> Dihydrofolate + dTMP (R02101, EC 2.1.1.45). Catalysed by thymidylate synthase: thyA (MSEDJ_35230).
Step 5: dTMP <=> dTDP. ATP + dTMP <=> ADP + dTDP (R02094, EC 2.7.4.9). Catalysed by dTMP kinase: tmk (MSEDJ_27640).
Step 6: dTDP <=> dTTP. ATP + dTDP <=> ADP + dTTP (R02093, EC 2.7.4.6). Catalysed by nucleoside-diphosphate kinase: ndk.

Reaction sequence 25 (genes listed for only part of it):
Step 1: AMP <=> IMP. Reaction R00181. No gene is listed for this step.
Step 2: IMP <=> Inosine. IMP + H2O <=> Inosine + Orthophosphate (R01126, EC 3.1.3.5). Catalysed by 5'-nucleotidase: MSEDJ_34060.
Step 3: From the substrate of step 1: AMP <=> Adenosine. AMP + H2O <=> Adenosine + Orthophosphate (R00183, EC 3.1.3.5). Catalysed by 5'-nucleotidase: MSEDJ_34060.
Step 4: Adenosine <=> Inosine. Adenosine + H2O <=> Inosine + Ammonia (R01560, EC 3.5.4.4). Catalysed by adenosine deaminase: add (MSEDJ_26180); purine-nucleoside/S-methyl-5'-thioadenosine phosphorylase / adenosine deaminase: MSEDJ_46220.
Step 5: Inosine <=> Hypoxanthine. Inosine + Orthophosphate <=> Hypoxanthine + alpha-D-Ribose 1-phosphate (R01863, EC 2.4.2.1). Catalysed by purine-nucleoside phosphorylase: punA (MSEDJ_26300); purine-nucleoside/S-methyl-5'-thioadenosine phosphorylase / adenosine deaminase: MSEDJ_46220.
Step 6: Hypoxanthine <=> Xanthine. Hypoxanthine + NAD+ + H2O <=> Xanthine + NADH + H+ (R01768, EC 1.17.1.4). Catalysed by xanthine dehydrogenase YagR molybdenum-binding subunit: MSEDJ_09520, MSEDJ_21860, MSEDJ_58680; xanthine dehydrogenase YagS FAD-binding subunit: MSEDJ_09510, MSEDJ_21870, MSEDJ_58660; xanthine dehydrogenase YagT iron-sulfur-binding subunit: MSEDJ_09500, MSEDJ_21880, MSEDJ_58670.
Step 7: Xanthine <=> Urate. Reaction R02103 (MSEDJ_09520, MSEDJ_21860, MSEDJ_58680, MSEDJ_09510, MSEDJ_21870, MSEDJ_58660, MSEDJ_09500, MSEDJ_21880, MSEDJ_58670), as in step 1 of reaction sequence 23.

Reaction sequence 26:
Step 1: Ammonia <=> L-Glutamine. ATP + L-Glutamate + Ammonia <=> ADP + Orthophosphate + L-Glutamine (R00253, EC 6.3.1.2). Catalysed by glutamine synthetase: glnT (MSEDJ_04920), glnA3 (MSEDJ_16200), MSEDJ_34640, glnA_1 (MSEDJ_42650), glnA2 (MSEDJ_42710), glnA_2 (MSEDJ_46880), glnA_3 (MSEDJ_46950), glnN (MSEDJ_49290).
Step 2: L-Glutamine <=> Carbamoyl phosphate. 2 ATP + L-Glutamine + HCO3- + H2O <=> 2 ADP + Orthophosphate + L-Glutamate + Carbamoyl phosphate (R00575, EC 6.3.5.5). Catalysed by carbamoyl-phosphate synthase large subunit: carB (MSEDJ_37510); carbamoyl-phosphate synthase small subunit: carA (MSEDJ_37500).
Step 3: Carbamoyl phosphate <=> L-Citrulline. Carbamoyl phosphate + L-Ornithine <=> Orthophosphate + L-Citrulline (R01398, EC 2.1.3.3). Catalysed by ornithine carbamoyltransferase: argF (MSEDJ_39970).
Step 4: L-Citrulline <=> N-(L-Arginino)succinate. ATP + L-Citrulline + L-Aspartate <=> AMP + Diphosphate + N-(L-Arginino)succinate (R01954, EC 6.3.4.5). Catalysed by argininosuccinate synthase: argG (MSEDJ_39990).
Step 5: N-(L-Arginino)succinate <=> L-Arginine. N-(L-Arginino)succinate <=> Fumarate + L-Arginine (R01086, EC 4.3.2.1). Catalysed by argininosuccinate lyase: argH (MSEDJ_40000).
Step 6: L-Arginine <=> CO2 + Ammonia. L-Arginine + 2 H2O <=> L-Ornithine + CO2 + 2 Ammonia (R13308, EC 3.5.3.27). Catalysed by arginine dihydrolase: MSEDJ_23700.

Reaction sequence 27:
Step 1: L-Glutamate <=> N-Acetyl-L-glutamate. Acetyl-CoA + L-Glutamate <=> CoA + N-Acetyl-L-glutamate (R00259, EC 2.3.1.1). Catalysed by amino-acid N-acetyltransferase: MSEDJ_35390; glutamate N-acetyltransferase / amino-acid N-acetyltransferase: argJ (MSEDJ_39940); N-acetylglutamate synthase: MSEDJ_19290.
Step 2: N-Acetyl-L-glutamate <=> N-Acetyl-L-glutamate 5-phosphate. ATP + N-Acetyl-L-glutamate <=> ADP + N-Acetyl-L-glutamate 5-phosphate (R02649, EC 2.7.2.8). Catalysed by acetylglutamate kinase: argB (MSEDJ_39950).
Step 3: N-Acetyl-L-glutamate 5-phosphate <=> N-Acetyl-L-glutamate 5-semialdehyde. N-Acetyl-L-glutamate 5-semialdehyde + Orthophosphate + NADP+ <=> N-Acetyl-L-glutamate 5-phosphate + NADPH + H+ (R03443, EC 1.2.1.38). Catalysed by N-acetyl-gamma-glutamyl-phosphate reductase: argC (MSEDJ_39930).
Step 4: N-Acetyl-L-glutamate 5-semialdehyde <=> N-Acetylornithine. N-Acetylornithine + 2-Oxoglutarate <=> N-Acetyl-L-glutamate 5-semialdehyde + L-Glutamate (R02283, EC 2.6.1.11). Catalysed by acetylornithine/N-succinyldiaminopimelate aminotransferase: argD.
Step 5: N-Acetylornithine <=> L-Ornithine. N-Acetylornithine + L-Glutamate <=> L-Ornithine + N-Acetyl-L-glutamate (R02282, EC 2.3.1.35). Catalysed by glutamate N-acetyltransferase / amino-acid N-acetyltransferase: argJ.

Reaction sequence 28:
Step 1: IMP <=> Xanthosine 5'-phosphate. IMP + NAD+ + H2O <=> Xanthosine 5'-phosphate + NADH + H+ (R01130, EC 1.1.1.205). Catalysed by IMP dehydrogenase: guaB (MSEDJ_25070), MSEDJ_25080.
Step 2: Xanthosine 5'-phosphate <=> GMP. ATP + Xanthosine 5'-phosphate + Ammonia <=> AMP + Diphosphate + GMP (R01230, EC 6.3.5.2). Catalysed by GMP synthase (glutamine-hydrolysing): guaA (MSEDJ_25100). Alternatively: ATP + Xanthosine 5'-phosphate + L-Glutamine + H2O <=> AMP + Diphosphate + GMP + L-Glutamate (R01231, EC 6.3.5.2). Catalysed by GMP synthase (glutamine-hydrolysing): guaA.
Step 3: GMP <=> GDP. ATP + GMP <=> ADP + GDP (R00332, EC 2.7.4.8). Catalysed by guanylate kinase: gmk (MSEDJ_37550).
Step 4: GDP <=> GTP. ATP + GDP <=> ADP + GTP (R00330, EC 2.7.4.6). Catalysed by nucleoside-diphosphate kinase: ndk.

Reaction sequence 29:
Step 1: UMP <=> UDP. ATP + UMP <=> ADP + UDP (R00158, EC 2.7.4.22). Catalysed by uridylate kinase: pyrH (MSEDJ_34340).
Step 2: UDP <=> UTP. ATP + UDP <=> ADP + UTP (R00156, EC 2.7.4.6). Catalysed by nucleoside-diphosphate kinase: ndk.
Step 3: UTP <=> CTP. ATP + UTP + Ammonia <=> ADP + Orthophosphate + CTP (R00571, EC 6.3.4.2). Catalysed by CTP synthase: pyrG (MSEDJ_40190). Alternatively: ATP + UTP + L-Glutamine + H2O <=> ADP + Orthophosphate + CTP + L-Glutamate (R00573, EC 6.3.4.2). Catalysed by CTP synthase: pyrG.
Step 4: CTP <=> CDP. ATP + CDP <=> ADP + CTP (R00570, EC 2.7.4.6). Catalysed by nucleoside-diphosphate kinase: ndk.

Reaction sequence 30:
Step 1: L-Aspartate <=> Iminoaspartate. L-Aspartate + Oxygen <=> Iminoaspartate + Hydrogen peroxide (R00481, EC 1.4.3.16). Catalysed by L-aspartate oxidase: nadB (MSEDJ_38910).
Step 2: Iminoaspartate <=> Quinolinate. Quinolinate + 2 H2O + Orthophosphate <=> Iminoaspartate + Glycerone phosphate (R04292, EC 2.5.1.72). Catalysed by quinolinate synthase: nadA (MSEDJ_38900).
Step 3: Quinolinate <=> Nicotinate D-ribonucleotide. Nicotinate D-ribonucleotide + Diphosphate + CO2 <=> Quinolinate + 5-Phospho-alpha-D-ribose 1-diphosphate (R03348, EC 2.4.2.19). Catalysed by nicotinate-nucleotide pyrophosphorylase (carboxylating): nadC (MSEDJ_38920).
Step 4: Nicotinate D-ribonucleotide <=> Deamino-NAD+. ATP + Nicotinate D-ribonucleotide <=> Diphosphate + Deamino-NAD+ (R03005, EC 2.7.7.1, 2.7.7.18). Catalysed by nicotinate-nucleotide adenylyltransferase: nadD (MSEDJ_48680); HTH-type transcriptional regulator, transcriptional repressor of NAD biosynthesis genes: nadR (MSEDJ_59890).
Step 5: Deamino-NAD+ <=> NAD+. ATP + Deamino-NAD+ + L-Glutamine + H2O <=> AMP + Diphosphate + NAD+ + L-Glutamate (R00257, EC 6.3.5.1). Catalysed by NAD+ synthase (glutamine-hydrolysing): nadE (MSEDJ_48750).

Reaction sequence 31:
Step 1: Pantothenate <=> D-4'-Phosphopantothenate. ATP + Pantothenate <=> ADP + D-4'-Phosphopantothenate (R03018, EC 2.7.1.33). Catalysed by type I pantothenate kinase: coaA (MSEDJ_55140); type III pantothenate kinase: coaX (MSEDJ_02950).
Step 2: D-4'-Phosphopantothenate <=> (R)-4'-Phosphopantothenoyl-L-cysteine. CTP + D-4'-Phosphopantothenate + L-Cysteine <=> CMP + Diphosphate + (R)-4'-Phosphopantothenoyl-L-cysteine (R04231, EC 6.3.2.5). Catalysed by phosphopantothenoylcysteine decarboxylase / phosphopantothenate---cysteine ligase: coaBC (MSEDJ_37570).
Step 3: (R)-4'-Phosphopantothenoyl-L-cysteine <=> Pantetheine 4'-phosphate. (R)-4'-Phosphopantothenoyl-L-cysteine <=> Pantetheine 4'-phosphate + CO2 (R03269, EC 4.1.1.36). Catalysed by phosphopantothenoylcysteine decarboxylase / phosphopantothenate---cysteine ligase: coaBC.
Step 4: Pantetheine 4'-phosphate <=> Dephospho-CoA. ATP + Pantetheine 4'-phosphate <=> Diphosphate + Dephospho-CoA (R03035, EC 2.7.7.3). Catalysed by pantetheine-phosphate adenylyltransferase: coaD (MSEDJ_33720).
Step 5: Dephospho-CoA <=> CoA. ATP + Dephospho-CoA <=> ADP + CoA (R00130, EC 2.7.1.24). Catalysed by dephospho-CoA kinase: MSEDJ_39490.

Reaction sequence 32:
Step 1: Pimeloyl-[acyl-carrier protein] <=> 8-Amino-7-oxononanoate. Pimeloyl-[acyl-carrier protein] + L-Alanine <=> 8-Amino-7-oxononanoate + Acyl-carrier protein + CO2 (R10124, EC 2.3.1.47). Catalysed by 8-amino-7-oxononanoate synthase: bioF1 (MSEDJ_38810).
Step 2: New starting compound: Pimeloyl-CoA <=> 8-Amino-7-oxononanoate. Pimeloyl-CoA + L-Alanine <=> 8-Amino-7-oxononanoate + CoA + CO2 (R03210, EC 2.3.1.47). Catalysed by 8-amino-7-oxononanoate synthase: bioF1.
Step 3: 8-Amino-7-oxononanoate <=> 7,8-Diaminononanoate. S-Adenosyl-L-methionine + 8-Amino-7-oxononanoate <=> S-Adenosyl-4-methylthio-2-oxobutanoate + 7,8-Diaminononanoate (R03231, EC 2.6.1.62). Catalysed by adenosylmethionine---8-amino-7-oxononanoate aminotransferase: bioA (MSEDJ_38800).
Step 4: 7,8-Diaminononanoate <=> Dethiobiotin. ATP + 7,8-Diaminononanoate + CO2 <=> ADP + Orthophosphate + Dethiobiotin (R03182, EC 6.3.3.3). Catalysed by dethiobiotin synthetase: bioD (MSEDJ_38820).
Step 5: Dethiobiotin <=> Biotin. Dethiobiotin + Sulfur donor + 2 S-Adenosyl-L-methionine + 2 e- + 2 H+ <=> Biotin + 2 L-Methionine + 2 5'-Deoxyadenosine (R01078, EC 2.8.1.6). Catalysed by biotin synthase: bioB (MSEDJ_38850).

Reaction sequence 33:
Step 1: Sulfate <=> Adenylyl sulfate. ATP + Sulfate <=> Diphosphate + Adenylyl sulfate (R00529, EC 2.7.7.4). Catalysed by bifunctional enzyme CysN/CysC: MSEDJ_17340, cysNC (MSEDJ_52410); sulfate adenylyltransferase subunit 2: MSEDJ_17350, cysD (MSEDJ_52420).
Step 2: Adenylyl sulfate <=> 3'-Phosphoadenylyl sulfate. ATP + Adenylyl sulfate <=> ADP + 3'-Phosphoadenylyl sulfate (R00509, EC 2.7.1.25). Catalysed by bifunctional enzyme CysN/CysC: MSEDJ_17340, cysNC.
Step 3: 3'-Phosphoadenylyl sulfate <=> Sulfite. Thioredoxin + 3'-Phosphoadenylyl sulfate <=> Thioredoxin disulfide + Sulfite + Adenosine 3',5'-bisphosphate (R02021, EC 1.8.4.8). Catalysed by phosphoadenosine phosphosulfate reductase: cysH (MSEDJ_48280).
Step 4: Sulfite <=> Hydrogen sulfide. Hydrogen sulfide + 3 NADP+ + 3 H2O <=> Sulfite + 3 NADPH + 3 H+ (R00858, EC 1.8.1.2). Catalysed by sulfite reductase (NADPH) flavoprotein alpha-component: MSEDJ_33870, MSEDJ_46060. Alternatively: Hydrogen sulfide + 6 Oxidized ferredoxin + 3 H2O <=> Sulfite + 6 Reduced ferredoxin + 6 H+ (R00859, EC 1.8.7.1). Catalysed by sulfite reductase (ferredoxin): MSEDJ_48270.

Reaction sequence 34:
Step 1: D-Galactonate <=> 2-Dehydro-3-deoxy-D-galactonate. D-Galactonate <=> 2-Dehydro-3-deoxy-D-galactonate + H2O (R03033, EC 4.2.1.6). Catalysed by galactonate dehydratase: MSEDJ_16720.
Step 2: 2-Dehydro-3-deoxy-D-galactonate <=> 2-Dehydro-3-deoxy-6-phospho-D-galactonate. ATP + 2-Dehydro-3-deoxy-D-galactonate <=> ADP + 2-Dehydro-3-deoxy-6-phospho-D-galactonate (R03387, EC 2.7.1.58). Catalysed by 2-dehydro-3-deoxygalactonokinase: MSEDJ_16740.
Step 3: 2-Dehydro-3-deoxy-6-phospho-D-galactonate <=> D-Glyceraldehyde 3-phosphate. 2-Dehydro-3-deoxy-6-phospho-D-galactonate <=> Pyruvate + D-Glyceraldehyde 3-phosphate (R01064, EC 4.1.2.21). Catalysed by 2-dehydro-3-deoxyphosphogalactonate aldolase: MSEDJ_16730.
Step 4: D-Glyceraldehyde 3-phosphate <=> 3-Phospho-D-glyceroyl phosphate. Reaction R01061 (MSEDJ_37880), as in step 6 of reaction sequence 8.
Step 5: 3-Phospho-D-glyceroyl phosphate <=> 3-Phospho-D-glycerate. Reaction R01512 (pgk), as in step 7 of reaction sequence 8.

Reaction sequence 35:
Step 1: L-Glutamate + L-Cysteine <=> gamma-L-Glutamyl-L-cysteine. ATP + L-Glutamate + L-Cysteine <=> ADP + Orthophosphate + gamma-L-Glutamyl-L-cysteine (R00894, EC 6.3.2.2). Catalysed by glutamate---cysteine ligase: egtA (MSEDJ_04780); glutamate---cysteine ligase / carboxylate-amine ligase: MSEDJ_19350, MSEDJ_59250.
Step 2: New starting compound: L-Histidine <=> Hercynine. L-Histidine + 3 S-Adenosyl-L-methionine + H+ <=> Hercynine + 3 S-Adenosyl-L-homocysteine (R01169, EC 2.1.1.44). Catalysed by L-histidine Nalpha-methyltransferase: egtD (MSEDJ_04750).
Step 3: gamma-L-Glutamyl-L-cysteine + Hercynine <=> gamma-L-Glutamyl-S-(hercyn-2-yl)-L-cysteine S-oxide. Hercynine + gamma-L-Glutamyl-L-cysteine + Oxygen <=> gamma-L-Glutamyl-S-(hercyn-2-yl)-L-cysteine S-oxide + H2O (R11013, EC 1.14.99.50). Catalysed by gamma-glutamyl hercynylcysteine S-oxide synthase: egtB (MSEDJ_04770).
Step 4: gamma-L-Glutamyl-S-(hercyn-2-yl)-L-cysteine S-oxide <=> S-(Hercyn-2-yl)-L-cysteine S-oxide. gamma-L-Glutamyl-S-(hercyn-2-yl)-L-cysteine S-oxide + H2O <=> S-(Hercyn-2-yl)-L-cysteine S-oxide + L-Glutamate (R11021, EC 3.5.1.118). Catalysed by gamma-glutamyl hercynylcysteine S-oxide hydrolase: egtC (MSEDJ_04760).
Step 5: S-(Hercyn-2-yl)-L-cysteine S-oxide <=> Ergothioneine. S-(Hercyn-2-yl)-L-cysteine S-oxide + Reduced acceptor <=> Ergothioneine + Pyruvate + Ammonia + Acceptor (R11023, EC 4.4.1.36). Catalysed by hercynylcysteine S-oxide lyase: egtE (MSEDJ_04740).

Reaction sequence 36:
Step 1: Decaprenol phosphate + UDP-N-acetyl-D-glucosamine <=> GlcNAc-pyrophosphoryldecaprenol. UDP-N-acetyl-D-glucosamine + Decaprenol phosphate <=> UMP + GlcNAc-pyrophosphoryldecaprenol (R12075, EC 2.7.8.35). Catalysed by UDP-GlcNAc:undecaprenyl-phosphate/decaprenyl-phosphate GlcNAc-1-phosphate transferase: wecA (MSEDJ_52050).
Step 2: GlcNAc-pyrophosphoryldecaprenol + dTDP-L-rhamnose <=> Rhamnosyl-N-acetyl-glucosaminyl-decaprenyl diphosphate. dTDP-L-rhamnose + GlcNAc-pyrophosphoryldecaprenol <=> dTDP + Rhamnosyl-N-acetyl-glucosaminyl-decaprenyl diphosphate (R12077, EC 2.4.1.289). Catalysed by N-acetylglucosaminyl-diphospho-decaprenol L-rhamnosyltransferase: MSEDJ_27330.
Step 3: Rhamnosyl-N-acetyl-glucosaminyl-decaprenyl diphosphate + UDP-alpha-D-galactofuranose <=> Glycolipid 3. UDP-alpha-D-galactofuranose + Rhamnosyl-N-acetyl-glucosaminyl-decaprenyl diphosphate <=> UDP + Glycolipid 3 (R12078, EC 2.4.1.287). Catalysed by rhamnopyranosyl-N-acetylglucosaminyl-diphospho-decaprenol beta-1,3/1,4-galactofuranosyltransferase: glfT1 (MSEDJ_06170).
Step 4: Glycolipid 3 <=> Glycolipid 4. UDP-alpha-D-galactofuranose + Glycolipid 3 <=> UDP + Glycolipid 4 (R12079, EC 2.4.1.287). Catalysed by rhamnopyranosyl-N-acetylglucosaminyl-diphospho-decaprenol beta-1,3/1,4-galactofuranosyltransferase: glfT1.
Step 5: Glycolipid 4 <=> Glycolipid 5. UDP-alpha-D-galactofuranose + Glycolipid 4 <=> UDP + Glycolipid 5 (R12080, EC 2.4.1.288). Catalysed by galactofuranosylgalactofuranosylrhamnosyl-N-acetylglucosaminyl-diphospho-decaprenol beta-1,5/1,6-galactofuranosyltransferase: glfT2 (MSEDJ_06410).

Reaction sequence 37:
Step 1: D-Fructose 6-phosphate <=> D-Mannose 6-phosphate. D-Mannose 6-phosphate <=> D-Fructose 6-phosphate (R00772, EC 5.3.1.8). Catalysed by mannose-6-phosphate isomerase: manA (MSEDJ_27430).
Step 2: D-Mannose 6-phosphate <=> D-Mannose 1-phosphate (R01818, EC 5.4.2.8). Catalysed by phosphomannomutase: MSEDJ_26270, manB (MSEDJ_27410).
Step 3: D-Mannose 1-phosphate <=> GDP-mannose. GTP + D-Mannose 1-phosphate <=> Diphosphate + GDP-mannose (R00885, EC 2.7.7.13). Catalysed by mannose-1-phosphate guanylyltransferase: MSEDJ_27340.
Step 4: GDP-mannose <=> GDP-4-dehydro-6-deoxy-D-mannose. GDP-mannose <=> GDP-4-dehydro-6-deoxy-D-mannose + H2O (R00888, EC 4.2.1.47). Catalysed by GDPmannose 4,6-dehydratase: gmdA (MSEDJ_27180).
Step 5: GDP-4-dehydro-6-deoxy-D-mannose <=> GDP-4-amino-4,6-dideoxy-alpha-D-mannose. GDP-4-amino-4,6-dideoxy-alpha-D-mannose + 2-Oxoglutarate <=> GDP-4-dehydro-6-deoxy-D-mannose + L-Glutamate (R10460, EC 2.6.1.102). Catalysed by perosamine synthetase: MSEDJ_20240.

Reaction sequence 38:
Step 1: L-Glutamate <=> 4-Aminobutanoate. L-Glutamate <=> 4-Aminobutanoate + CO2 (R00261, EC 4.1.1.15). Catalysed by glutamate decarboxylase: MSEDJ_24880.
Step 2: 4-Aminobutanoate <=> Succinate semialdehyde. 4-Aminobutanoate + 2-Oxoglutarate <=> Succinate semialdehyde + L-Glutamate (R01648, EC 2.6.1.19). Catalysed by 4-aminobutyrate aminotransferase: MSEDJ_16180; 4-aminobutyrate aminotransferase / (S)-3-amino-2-methylpropionate transaminase / 5-aminovalerate transaminase: gabT (MSEDJ_36760).
Step 3: Succinate semialdehyde <=> Succinate. Succinate semialdehyde + NAD+ + H2O <=> Succinate + NADH + H+ (R00713, EC 1.2.1.16). Catalysed by succinate-semialdehyde dehydrogenase / glutarate-semialdehyde dehydrogenase: MSEDJ_15620, MSEDJ_15670, MSEDJ_15890, MSEDJ_26040, MSEDJ_43280, MSEDJ_58490, gabD2_2 (MSEDJ_58650). Alternatively: Succinate semialdehyde + NADP+ + H2O <=> Succinate + NADPH + H+ (R00714, EC 1.2.1.16, 1.2.1.79). Catalysed by succinate-semialdehyde dehydrogenase / glutarate-semialdehyde dehydrogenase: MSEDJ_15620, MSEDJ_15670, MSEDJ_15890, MSEDJ_26040, MSEDJ_43280, MSEDJ_58490, gabD2_2.

Reaction sequence 39:
Step 1: L-Methionine <=> S-Adenosyl-L-methionine. Orthophosphate + Diphosphate + S-Adenosyl-L-methionine <=> ATP + L-Methionine + H2O (R00177, EC 2.5.1.6). Catalysed by S-adenosylmethionine synthetase: metK (MSEDJ_37580).
Step 2: S-Adenosyl-L-methionine <=> S-Adenosyl-L-homocysteine. S-Adenosyl-L-methionine + DNA cytosine <=> S-Adenosyl-L-homocysteine + 5-Methylcytosine in DNA (R04858, EC 2.1.1.37). Catalysed by DNA (cytosine-5)-methyltransferase 1: MSEDJ_17560, MSEDJ_22070, ydiP (MSEDJ_22790), ydiO (MSEDJ_22800).
Step 3: S-Adenosyl-L-homocysteine <=> L-Homocysteine. S-Adenosyl-L-homocysteine + H2O <=> Adenosine + L-Homocysteine (R00192, EC 3.13.2.1). Catalysed by adenosylhomocysteinase: ahcY (MSEDJ_27500).
Step 4: L-Serine + L-Homocysteine <=> L-Cystathionine. L-Serine + L-Homocysteine <=> L-Cystathionine + H2O (R01290, EC 4.2.1.22). Catalysed by cystathionine beta-synthase: MSEDJ_55300.

Reaction sequence 40:
Step 1: IMP <=> N6-(1,2-Dicarboxyethyl)-AMP. GTP + IMP + L-Aspartate <=> GDP + Orthophosphate + N6-(1,2-Dicarboxyethyl)-AMP (R01135, EC 6.3.4.4). Catalysed by adenylosuccinate synthase: purA (MSEDJ_18480).
Step 2: N6-(1,2-Dicarboxyethyl)-AMP <=> AMP. N6-(1,2-Dicarboxyethyl)-AMP <=> Fumarate + AMP (R01083, EC 4.3.2.2). Catalysed by adenylosuccinate lyase: purB.
Step 3: AMP <=> ADP. ATP + AMP <=> 2 ADP (R00127, EC 2.7.4.3). Catalysed by adenylate kinase: adk (MSEDJ_24210).
Step 4: ADP <=> ATP. ATP + NDP <=> ADP + Nucleoside triphosphate (R00331, EC 2.7.4.6). Catalysed by nucleoside-diphosphate kinase: ndk.

Reaction sequence 41:
Step 1: alpha-D-Glucose <=> alpha-D-Glucose 6-phosphate. Reaction R01786 (MSEDJ_23330), as in step 1 of reaction sequence 8. Alternatively: Reaction R02189 (MSEDJ_35870), as in step 1 of reaction sequence 8.
Step 2: alpha-D-Glucose 6-phosphate <=> D-Glucose 1-phosphate. D-Glucose 1-phosphate <=> alpha-D-Glucose 6-phosphate (R00959, EC 5.4.2.2). Catalysed by phosphoglucomutase: pgm (MSEDJ_30280).
Step 3: D-Glucose 1-phosphate <=> UDP-glucose. UTP + D-Glucose 1-phosphate <=> Diphosphate + UDP-glucose (R00289, EC 2.7.7.9). Catalysed by UTP--glucose-1-phosphate uridylyltransferase: galU (MSEDJ_58110).

Reaction sequence 42:
Step 1: Choline <=> Betaine aldehyde. Choline + Oxygen <=> Betaine aldehyde + Hydrogen peroxide (R01022, EC 1.1.3.17). Catalysed by choline oxidase: MSEDJ_45610.
Step 2: Betaine aldehyde <=> Betaine. Betaine aldehyde + NAD+ + H2O <=> Betaine + NADH + 2 H+ (R02565, EC 1.2.1.8). Catalysed by betaine-aldehyde dehydrogenase: MSEDJ_25660, betB (MSEDJ_45630). Alternatively: Betaine aldehyde + NADP+ + H2O <=> Betaine + NADPH + 2 H+ (R02566, EC 1.2.1.8). Catalysed by betaine-aldehyde dehydrogenase: MSEDJ_25660, betB. Alternatively: Betaine aldehyde + Oxygen + H2O <=> Betaine + Hydrogen peroxide (R08211, EC 1.1.3.17). Catalysed by choline oxidase: MSEDJ_45610.

Reaction sequence 43:
Step 1: Glycine + Lipoylprotein <=> [Protein]-S8-aminomethyldihydrolipoyllysine + CO2 (R03425, EC 1.4.4.2). Catalysed by glycine cleavage system P protein (glycine dehydrogenase): gcvP (MSEDJ_41840).
Step 2: [Protein]-S8-aminomethyldihydrolipoyllysine + Tetrahydrofolate <=> Dihydrolipoylprotein + 5,10-Methylenetetrahydrofolate + Ammonia (R04125, EC 2.1.2.10). Catalysed by glycine cleavage system T protein (aminomethyltransferase): gcvT (MSEDJ_46780).
Step 3: Dihydrolipoylprotein <=> Lipoylprotein. Dihydrolipoylprotein + NAD+ <=> Lipoylprotein + NADH + H+ (R03815, EC 1.8.1.4). Catalysed by dihydrolipoyl dehydrogenase: lpdA.
Step 4: From the substrate of step 2: Glycine + Tetrahydrofolate <=> Ammonia + 5,10-Methylenetetrahydrofolate. Glycine + Tetrahydrofolate + NAD+ <=> 5,10-Methylenetetrahydrofolate + Ammonia + CO2 + NADH + H+ (R01221, EC 1.4.1.27). Catalysed by glycine cleavage system P protein (glycine dehydrogenase): gcvP; dihydrolipoyl dehydrogenase: lpdA; glycine cleavage system T protein (aminomethyltransferase): gcvT; glycine cleavage system H protein: gcvH (MSEDJ_41790).

Reaction sequence 44:
Step 1: D-Galactose <=> alpha-D-Galactose (R10619, EC 5.1.3.3). Catalysed by aldose 1-epimerase: galM (MSEDJ_05030), MSEDJ_18150.
Step 2: alpha-D-Galactose <=> alpha-D-Galactose 1-phosphate. ATP + alpha-D-Galactose <=> ADP + alpha-D-Galactose 1-phosphate (R01092, EC 2.7.1.6). Catalysed by galactokinase: galK (MSEDJ_05080).
Step 3: alpha-D-Galactose 1-phosphate + UDP-glucose <=> UDP-alpha-D-galactose + D-Glucose 1-phosphate. UDP-glucose + alpha-D-Galactose 1-phosphate <=> D-Glucose 1-phosphate + UDP-alpha-D-galactose (R00955, EC 2.7.7.12). Catalysed by UDPglucose--hexose-1-phosphate uridylyltransferase: galT (MSEDJ_05070).
Step 4: UDP-alpha-D-galactose <=> UDP-glucose. UDP-glucose <=> UDP-alpha-D-galactose (R00291, EC 5.1.3.2). Catalysed by UDP-glucose 4-epimerase: MSEDJ_03400, MSEDJ_20340, MSEDJ_29040.

Reaction sequence 45:
Step 1: 3-Methyl-2-oxobutanoic acid + Acetyl-CoA <=> alpha-Isopropylmalate. alpha-Isopropylmalate + CoA <=> Acetyl-CoA + 3-Methyl-2-oxobutanoic acid + H2O (R01213, EC 2.3.3.13). Catalysed by 2-isopropylmalate synthase: leuA (MSEDJ_05000).
Step 2: alpha-Isopropylmalate => (2R,3S)-3-Isopropylmalate. alpha-Isopropylmalate <=> 2-Isopropylmaleate + H2O (R03968, EC 4.2.1.33). Catalysed by 3-isopropylmalate/(R)-2-methylmalate dehydratase large subunit: leuC (MSEDJ_33420); 3-isopropylmalate/(R)-2-methylmalate dehydratase small subunit: leuD (MSEDJ_33430). Then: (2R,3S)-3-Isopropylmalate <=> 2-Isopropylmaleate + H2O (R04001, EC 4.2.1.33). Catalysed by 3-isopropylmalate/(R)-2-methylmalate dehydratase large subunit: leuC; 3-isopropylmalate/(R)-2-methylmalate dehydratase small subunit: leuD.
Step 3: (2R,3S)-3-Isopropylmalate <=> 4-Methyl-2-oxopentanoate. (2R,3S)-3-Isopropylmalate + NAD+ <=> (2S)-2-Isopropyl-3-oxosuccinate + NADH + H+ (R04426, EC 1.1.1.85). Catalysed by 3-isopropylmalate dehydrogenase: leuB (MSEDJ_33110), MSEDJ_40990. Then: 4-Methyl-2-oxopentanoate + CO2 <=> (2S)-2-Isopropyl-3-oxosuccinate (R01652). Non-enzymatic.

Reaction sequence 46:
Step 1: Acetyl-CoA <=> Malonyl-CoA. ATP + Acetyl-CoA + HCO3- <=> ADP + Orthophosphate + Malonyl-CoA (R00742, EC 6.4.1.2). Catalysed by acetyl-CoA carboxylase biotin carboxyl carrier protein: MSEDJ_27910; acetyl-CoA/propionyl-CoA/long-chain acyl-CoA carboxylase, biotin carboxylase, biotin carboxyl carrier protein: MSEDJ_27030; acetyl-CoA/propionyl-CoA carboxylase carboxyl transferase subunit: accD6 (MSEDJ_47260).
Step 2: Malonyl-CoA <=> Malonyl-[acyl-carrier protein]. Malonyl-CoA + Acyl-carrier protein <=> CoA + Malonyl-[acyl-carrier protein] (R01626, EC 2.3.1.39, 2.3.1.-). Catalysed by [acyl-carrier-protein] S-malonyltransferase: fabD2 (MSEDJ_23320), fabD (MSEDJ_47220); fatty acid synthase, bacteria type: MSEDJ_49980.
Step 3: From the substrate of step 1: Acetyl-CoA <=> Acetyl-[acyl-carrier protein]. Acetyl-CoA + Acyl-carrier protein <=> CoA + Acetyl-[acyl-carrier protein] (R01624, EC 2.3.1.-). Catalysed by fatty acid synthase, bacteria type: MSEDJ_49980.
Step 4: Acetyl-[acyl-carrier protein] + Malonyl-[acyl-carrier protein] <=> Acetoacetyl-[acp]. Reaction R04355 (fabF, MSEDJ_49980), as in step 1 of reaction sequence 1.

Reaction sequence 47:
Step 1: D-Glucose 1-phosphate <=> dTDP-glucose. dTTP + D-Glucose 1-phosphate <=> Diphosphate + dTDP-glucose (R02328, EC 2.7.7.24). Catalysed by glucose-1-phosphate thymidylyltransferase: rmlA (MSEDJ_17860).
Step 2: dTDP-glucose <=> dTDP-4-oxo-6-deoxy-D-glucose. dTDP-glucose <=> dTDP-4-oxo-6-deoxy-D-glucose + H2O (R06513, EC 4.2.1.46). Catalysed by dTDP-glucose 4,6-dehydratase: rmlB (MSEDJ_24340).
Step 3: dTDP-4-oxo-6-deoxy-D-glucose <=> dTDP-4-dehydro-beta-L-rhamnose (R06514, EC 5.1.3.13). Catalysed by dTDP-4-dehydrorhamnose 3,5-epimerase: rmlC (MSEDJ_24330).
Step 4: dTDP-4-dehydro-beta-L-rhamnose <=> dTDP-L-rhamnose. dTDP-L-rhamnose + NADP+ <=> dTDP-4-dehydro-beta-L-rhamnose + NADPH + H+ (R02777, EC 1.1.1.133). Catalysed by dTDP-4-dehydrorhamnose reductase: rmlD (MSEDJ_27320).

Reaction sequence 48 (genes listed for only part of it):
Step 1: D-Glucose 1-phosphate <=> UDP-glucose. Reaction R00289 (galU), as in step 3 of reaction sequence 41.
Step 2: UDP-glucose <=> Amylose. UDP-glucose + Amylose <=> UDP + Amylose (R00292, EC 2.4.1.11). Catalysed by glycogen synthase: MSEDJ_32710.
Step 3: From the substrate of step 1: D-Glucose 1-phosphate <=> ADP-glucose. ATP + D-Glucose 1-phosphate <=> Diphosphate + ADP-glucose (R00948, EC 2.7.7.27). Catalysed by glucose-1-phosphate adenylyltransferase: glgC (MSEDJ_53570).
Step 4: ADP-glucose <=> Amylose. Reaction R02421. No gene is listed for this step.
Step 5: Amylose <=> Starch (R02110, EC 2.4.1.18). Catalysed by 1,4-alpha-glucan branching enzyme: glgB (MSEDJ_51800); 1,4-alpha-glucan branching enzyme: MSEDJ_32720.

Reaction sequence 49:
Step 1: Octanoyl-[acp] <=> [Lipoyl-carrier protein E2]-N6-octanoyl-L-lysine. Octanoyl-[acp] + Lipoyl-carrier protein E2 <=> [Lipoyl-carrier protein E2]-N6-octanoyl-L-lysine + Acyl-carrier protein (R12427, EC 2.3.1.181). Catalysed by lipoyl(octanoyl) transferase: lipB (MSEDJ_46840).

The pathway described above: Metabolic pathways - Mycolicibacterium sediminis
KEGG pathway msei01100
